Fatty acid oxidation in Homo sapiens (part 2 of 3)
Subsystem of blankName (saracardoso/Metabolic_Models), a genome-scale metabolic model of Homo sapiens. It holds 455 reactions and 65 genes.

162. Fatty Acid Beta Oxidation (C16->C16Oh), Mitochondrial
   FAD + H2O + palmitoyl-CoA -> FADH2 + 3-Hydroxyhexadecanoyl Coenzyme A  (mitochondria)
   Genes: ACADVL and HADHA
   Evidence: PMID 9510849, 10657369

163. Transport of 3-Hydroxyhexadecanoylcoa from Mitochondria into the Cytosol
   3-Hydroxyhexadecanoyl Coenzyme A [mitochondria] <-> 3-Hydroxyhexadecanoyl Coenzyme A [cytosol]
   Genes: DBI
   Evidence: PMID 20511713, 11859412, 16908521, 8001684

164. Fatty Acid Beta Oxidation (C18->C18Oh), Mitochondrial
   FAD + H2O + stearoyl-CoA -> FADH2 + (S)-3-Hydroxyoctadecanoyl Coenzyme A  (mitochondria)
   Genes: ACADVL and HADHA
   Evidence: PMID 11751554

165. Transport of (S)-3-Hydroxyoctadecanoyl Coenzyme A from Mitochondria into the Cytosol
   (S)-3-Hydroxyoctadecanoyl Coenzyme A [mitochondria] <-> (S)-3-Hydroxyoctadecanoyl Coenzyme A [cytosol]
   Genes: DBI
   Evidence: PMID 20511713, 11859412, 16908521, 8001684

166. Beta Oxidation of Fatty Acid, EC 4.2.1.74
   CoA + dihomo-gamma-linolenoyl-CoA + FAD + H2O + NAD+ -> acetyl-CoA + FADH2 + gamma-linolenoyl-CoA + H+ + NADH  (mitochondria)
   Genes: ACADM or ACADS

167. Beta Oxidation of Fatty Acid, EC 4.2.1.74
   5 CoA + gamma-linolenoyl-CoA + 5 H2O + 5 NAD+ + 2 O2 -> 5 acetyl-CoA + 5 H+ + 2 H2O2 + 5 NADH + octanoyl-CoA  (mitochondria)
   Genes: ACADM or ACADS

168. Fatty Acid Beta Oxidation (C18:3->C16:3), Mitochondrial
   CoA + FAD + gamma-linolenoyl-CoA + H2O + NAD+ -> acetyl-CoA + FADH2 + H+ + NADH + 4,7,10-Hexadecatrienoyl Coenzyme A  (mitochondria)
   Genes: ACADVL and HADHA and HADHB
   Evidence: PMID 20195903, 20490924, 17143551

169. Fatty Acid Beta Oxidation (C16:3->C16:4), Mitochondrial
   FAD + 4,7,10-Hexadecatrienoyl Coenzyme A -> FADH2 + 2,4,7,10-Hexadecatetraenoyl Coenzyme A  (mitochondria)
   Genes: ACADVL
   Evidence: PMID 17374501

170. Fatty Acid Beta Oxidation (C16:4->C16:3), Mitochondrial
   H+ + NADPH + 2,4,7,10-Hexadecatetraenoyl Coenzyme A -> NADP+ + 3,7,10-Hexadecatrienoyl Coenzyme A  (mitochondria)
   Genes: DECR1
   Evidence: PMID 7818482

171. Isomerization (C16:3), Mitochondrial
   3,7,10-Hexadecatrienoyl Coenzyme A -> 2,7,10-Hexadecatrienoyl Coenzyme A  (mitochondria)
   Genes: ECI1
   Evidence: PMID 15351645

172. Fatty Acid Beta Oxidation (C16:3->C14:2), Mitochondrial
   CoA + H2O + NAD+ + 2,7,10-Hexadecatrienoyl Coenzyme A -> acetyl-CoA + H+ + NADH + 5,8-Tetradecadienoyl Coenzyme A  (mitochondria)
   Genes: HADHA and HADHB
   Evidence: PMID 20195903, 20490924, 17143551

173. Fatty Acid Beta Oxidation (C14:2->C12:2), Mitochondrial
   CoA + FAD + H2O + NAD+ + 5,8-Tetradecadienoyl Coenzyme A -> acetyl-CoA + FADH2 + H+ + NADH + 3,6-Dodecadienoyl Coenzyme A  (mitochondria)
   Genes: ACADVL and HADHA and HADHB
   Evidence: PMID 20195903, 20490924, 17143551

174. Isomerization (C12:2), Mitochondrial
   3,6-Dodecadienoyl Coenzyme A -> 2,6-Dodecadienoyl Coenzyme A  (mitochondria)
   Genes: ECI1
   Evidence: PMID 15351645

175. Fatty Acid Beta Oxidation (C12:2->C10:1), Mitochondrial
   CoA + H2O + NAD+ + 2,6-Dodecadienoyl Coenzyme A -> 4-cis-decenoyl-CoA + acetyl-CoA + H+ + NADH  (mitochondria)
   Genes: ECHS1 and HADH and ACAA2
   Evidence: PMID 20195903, 20490924, 17143551

176. Acyl Coenzyme A Oxidase, EC 1.3.3.6
   4-cis-decenoyl-CoA + O2 -> 2-trans-4-cis-decadienoyl-CoA + H2O2  (mitochondria)
   Genes: ACOX1
   Evidence: PMID 11356164, 7775433

177. Reduction (C10:2->C10:1), Mitochondrial
   2-trans-4-cis-decadienoyl-CoA + H+ + NADPH -> NADP+ + trans-3-decenoyl-CoA  (mitochondria)
   Genes: DECR1
   Evidence: PMID 7818482

178. Beta Oxidation Fatty Acid, EC 4.2.1.74
   (8Z,11Z,14Z,17Z)-eicosatetraenoyl-CoA + CoA + FAD + H2O + NAD+ -> (6Z,9Z,12Z,15Z)-octadecatetraenoyl-CoA + acetyl-CoA + FADH2 + H+ + NADH  (mitochondria)
   Genes: ACADM or ACADS

179. Beta Oxidation of Fatty Acid, EC 4.2.1.74
   (6Z,9Z,12Z,15Z)-octadecatetraenoyl-CoA + 5 CoA + FAD + 5 H2O + 5 NAD+ -> 5 acetyl-CoA + FADH2 + 5 H+ + 5 NADH + octanoyl-CoA  (mitochondria)
   Genes: ACADM or ACADS

180. Fatty Acid Beta Oxidation (C18:4->C16:4), Mitochondrial
   (6Z,9Z,12Z,15Z)-octadecatetraenoyl-CoA + CoA + FAD + H2O + NAD+ -> acetyl-CoA + FADH2 + H+ + NADH + 4,7,10,13-Hexadecatetraenoyl Coenzyme A  (mitochondria)
   Genes: ACADVL and HADHA and HADHB
   Evidence: PMID 20195903, 20490924, 17143551

181. Fatty Acid Beta Oxidation (C16:4->C16:5), Mitochondrial
   FAD + 4,7,10,13-Hexadecatetraenoyl Coenzyme A -> FADH2 + 2,4,7,10,13-Hexadecapentaenoyl Coenzyme A  (mitochondria)
   Genes: ACADVL
   Evidence: PMID 17374501

182. Fatty Acid Beta Oxidation (C16:5->C16:4), Mitochondrial
   H+ + NADPH + 2,4,7,10,13-Hexadecapentaenoyl Coenzyme A -> NADP+ + 3,7,10,13-Hexadecatetraenoyl Coenzyme A  (mitochondria)
   Genes: DECR1
   Evidence: PMID 7818482

183. Isomerization (C16:4), Mitochondrial
   3,7,10,13-Hexadecatetraenoyl Coenzyme A -> 2,7,10,13-Hexadecatetraenoyl Coenzyme A  (mitochondria)
   Genes: ECI1
   Evidence: PMID 15351645

184. Fatty Acid Beta Oxidation (C16:4->C14:3), Mitochondrial
   CoA + H2O + NAD+ + 2,7,10,13-Hexadecatetraenoyl Coenzyme A -> acetyl-CoA + H+ + NADH + 5,8,11-Tetradecatrienoyl Coenzyme A  (mitochondria)
   Genes: HADHA and HADHB
   Evidence: PMID 20195903, 20490924, 17143551

185. Beta Oxidation of Long Chain Fatty Acid, EC 4.2.1.74
   (7Z,10Z,13Z,16Z)-docosatetraenoyl-CoA + CoA + FAD + H2O + NAD+ -> acetyl-CoA + arachidonyl-CoA + FADH2 + H+ + NADH  (mitochondria)
   Genes: ACADM or ACADS

186. Beta Oxidation of Long Chain Fatty Acid, EC 1.3.99.3
   arachidonyl-CoA + 9 CoA + 5 FAD + 9 H2O + 9 NAD+ -> 10 acetyl-CoA + 5 FADH2 + 9 H+ + 9 NADH  (mitochondria)
   Genes: ACADM or ACADS
   Evidence: PMID 2565344, 3035565

187. Beta Oxidation of Long Chain Fatty Acid, EC 4.2.1.74
   (4Z,7Z,10Z,13Z,16Z)-docosapentaenoyl-CoA + CoA + H2O + NAD+ + O2 -> (5Z,8Z,11Z,14Z,17Z)-eicosapentaenoyl-CoA + acetyl-CoA + H+ + H2O2 + NADH  (mitochondria)
   Genes: ACADM or ACADS

188. Beta Oxidation of Fatty Acid, EC 4.2.1.74
   (5Z,8Z,11Z,14Z,17Z)-eicosapentaenoyl-CoA + CoA + H2O + NAD+ -> (6Z,9Z,12Z,15Z)-octadecatetraenoyl-CoA + acetyl-CoA + H+ + NADH  (mitochondria)
   Genes: ACADM or ACADS

189. Beta Oxidation of Long Chain Fatty Acid, EC 4.2.1.74
   (4Z,7Z,10Z,13Z,16Z,19Z)-docosahexaenoyl-CoA + CoA + H2O + NAD+ -> (5Z,8Z,11Z,14Z,17Z)-eicosapentaenoyl-CoA + acetyl-CoA + H+ + NADH  (mitochondria)
   Genes: ACADM or ACADS
   Evidence: PMID 2565344, 3035565

190. Beta Oxidation of Long Chain Fatty Acid, EC 4.2.1.74
   (15Z)-tetracosenoyl-CoA + 3 CoA + 3 H2O + 3 NAD+ + 3 O2 -> 3 acetyl-CoA + 3 H+ + 3 H2O2 + 3 NADH + oleoyl-CoA  (peroxisome)
   Genes: (ACAA1 and HSD17B4 and ACOX1) or (ACAA1 and EHHADH and ACOX1)

191. Acetyl Coenzyme A C-Acyltransferase, EC 2.3.1.16
   3-oxo-all-cis-6,9,12,15,18-tetracosapentaenoyl-CoA + CoA + 2 H+ <-> acetyl-CoA + (7Z,10Z,13Z,16Z)-docosatetraenoyl-CoA  (peroxisome)
   Genes: ACAA1
   Evidence: PMID 11734209

192. Beta Oxidation of Long Chain Fatty Acid, EC 4.2.1.74
   CoA + H2O + NAD+ + O2 + (7Z,10Z,13Z,16Z)-docosatetraenoyl-CoA -> acetyl-CoA + arachidonyl-CoA + H+ + H2O2 + NADH  (peroxisome)
   Genes: (ACAA1 and HSD17B4 and ACOX1) or (ACAA1 and EHHADH and ACOX1)

193. Palmitoyl Coenzyme A:L-Carnitine O-Palmitoyltransferase, EC 2.3.1.21
   arachidonyl-CoA + L-carnitine -> CoA + arachidonyl-carnitine  (peroxisome)
   Genes: CPT1A and CPT2
   Evidence: PMID 1735445, 1988962, 2355017, 6361812, 7892212

194. Beta Oxidation of Long Chain Fatty Acid, EC 4.2.1.74
   (9Z,12Z,15Z,18Z)-tetracosatetraenoyl-CoA + CoA + H2O + NAD+ + O2 -> acetyl-CoA + H+ + H2O2 + NADH + (7Z,10Z,13Z,16Z)-docosatetraenoyl-CoA  (peroxisome)
   Genes: (ACAA1 and HSD17B4 and ACOX1) or (ACAA1 and EHHADH and ACOX1)

195. Beta Oxidation of Long Chain Fatty Acid, EC 4.2.1.74
   (9Z,12Z,15Z,18Z,21Z)-tetracosapentaenoyl-CoA + CoA + H2O + NAD+ + O2 -> acetyl-CoA + H+ + H2O2 + NADH + (7Z,10Z,13Z,16Z,19Z)-docosapentaenoyl-CoA  (peroxisome)
   Genes: (ACAA1 and HSD17B4 and ACOX1) or (ACAA1 and EHHADH and ACOX1)

196. Beta Oxidation of Long Chain Fatty Acid, EC 4.2.1.74
   (6Z,9Z,12Z,15Z,18Z)-tetracosapentaenoyl-CoA + CoA + H2O + NAD+ + O2 -> (4Z,7Z,10Z,13Z,16Z)-docosapentaenoyl-CoA + acetyl-CoA + H+ + H2O2 + NADH  (peroxisome)
   Genes: (ACAA1 and HSD17B4 and ACOX1) or (ACAA1 and EHHADH and ACOX1)

197. Beta Oxidation of Long Chain Fatty Acid, EC 4.2.1.74
   (4Z,7Z,10Z,13Z,16Z)-docosapentaenoyl-CoA + CoA + H2O + NAD+ + O2 -> acetyl-CoA + H+ + H2O2 + NADH + (5Z,8Z,11Z,14Z,17Z)-eicosapentaenoyl-CoA  (peroxisome)
   Genes: (ACAA1 and HSD17B4 and ACOX1) or (ACAA1 and EHHADH and ACOX1)

198. Beta Oxidation of Long Chain Fatty Acid, EC 4.2.1.74
   CoA + H2O + NAD+ + (5Z,8Z,11Z,14Z,17Z)-eicosapentaenoyl-CoA -> acetyl-CoA + H+ + NADH + (6Z,9Z,12Z,15Z)-octadecatetraenoyl-CoA  (peroxisome)
   Genes: (ACAA1 and EHHADH and ACOX1) or (ACAA1 and HSD17B4 and ACOX1)

199. Beta Oxidation of Long Chain Fatty Acid, EC 4.2.1.74
   5 CoA + 5 H2O + 5 NAD+ + O2 + (6Z,9Z,12Z,15Z)-octadecatetraenoyl-CoA -> 5 acetyl-CoA + 5 H+ + H2O2 + 5 NADH + octanoyl-CoA  (peroxisome)
   Genes: (ACAA1 and HSD17B4 and ACOX1) or (ACAA1 and EHHADH and ACOX1)

200. Fatty Acid Beta Oxidation (C8->C6), Peroxisomal
   CoA + H2O + NAD+ + O2 + octanoyl-CoA -> acetyl-CoA + H+ + H2O2 + hexanoyl-CoA + NADH  (peroxisome)
   Genes: ACAA1 and EHHADH and HSD17B4 and ACOX1
   Evidence: PMID 11411544

201. Fatty Acid Beta Oxidation (C6->C4), Peroxisomal
   CoA + H2O + hexanoyl-CoA + NAD+ + O2 -> acetyl-CoA + butyryl-CoA + H+ + H2O2 + NADH  (peroxisome)
   Genes: ACAA1 and EHHADH and HSD17B4 and ACOX1
   Evidence: PMID 11356164

202. Acylcoa Hydrolase, Peroxisome
   H2O + hexanoyl-CoA -> CoA + H+ + Hexanoate (N-C6:0)  (peroxisome) Closed in the default model.

203. Fatty Acid Beta Oxidation (C18:4->C16:4), Peroxisomal
   CoA + H2O + NAD+ + O2 + (6Z,9Z,12Z,15Z)-octadecatetraenoyl-CoA -> acetyl-CoA + H+ + H2O2 + NADH + 4,7,10,13-Hexadecatetraenoyl Coenzyme A  (peroxisome)
   Genes: ACAA1 and EHHADH and HSD17B4 and ACOX1
   Evidence: PMID 20558530

204. Fatty Acid Beta Oxidation (C16:4->C16:5), Peroxisomal
   O2 + 4,7,10,13-Hexadecatetraenoyl Coenzyme A -> H2O2 + 2,4,7,10,13-Hexadecapentaenoyl Coenzyme A  (peroxisome)
   Genes: ACOX1
   Evidence: PMID 18536048, 17458872

205. Fatty Acid Beta Oxidation (C16:5->C16:4), Peroxisomal
   H+ + NADPH + 2,4,7,10,13-Hexadecapentaenoyl Coenzyme A -> NADP+ + 3,7,10,13-Hexadecatetraenoyl Coenzyme A  (peroxisome)
   Genes: DECR2
   Evidence: PMID 11514237

206. Isomerization (C16:4), Peroxisomal
   3,7,10,13-Hexadecatetraenoyl Coenzyme A -> 2,7,10,13-Hexadecatetraenoyl Coenzyme A  (peroxisome)
   Genes: EHHADH or ECI2
   Evidence: PMID 1495956, 2303409, 10419495, 3582650

207. Fatty Acid Beta Oxidation (C16:4->C14:3), Peroxisomal
   CoA + H2O + NAD+ + 2,7,10,13-Hexadecatetraenoyl Coenzyme A -> acetyl-CoA + H+ + NADH + 5,8,11-Tetradecatrienoyl Coenzyme A  (peroxisome)
   Genes: ACAA1 and EHHADH and HSD17B4
   Evidence: PMID 7876265, 20558530

208. Fatty Acid Beta Oxidation (C14:3->C12:3), Peroxisomal
   CoA + H2O + NAD+ + O2 + 5,8,11-Tetradecatrienoyl Coenzyme A -> acetyl-CoA + H+ + H2O2 + NADH + 3,6,9-Dodecatrienoyl Coenzyme A  (peroxisome)
   Genes: ACAA1 and EHHADH and HSD17B4 and ACOX1
   Evidence: PMID 20558530

209. Isomerization (C12:3), Peroxisomal
   3,6,9-Dodecatrienoyl Coenzyme A -> 2,6,9-Dodecatrienoyl Coenzyme A  (peroxisome)
   Genes: EHHADH or ECI2
   Evidence: PMID 1495956, 2303409, 10419495, 3582650

210. Fatty Acid Beta Oxidation (C12:3->C10:2), Peroxisomal
   CoA + H2O + NAD+ + 2,6,9-Dodecatrienoyl Coenzyme A -> acetyl-CoA + H+ + NADH + 4,7-Decadienoyl Coenzyme A  (peroxisome)
   Genes: ACAA1 and EHHADH and HSD17B4
   Evidence: PMID 20558530, 20064629

211. Fatty Acid Beta Oxidation (C10:2->C10:3), Peroxisomal
   O2 + 4,7-Decadienoyl Coenzyme A -> H2O2 + 2,4,7-Decatrienoyl Coenzyme A  (peroxisome)
   Genes: ACOX1
   Evidence: PMID 18536048, 17458872

212. Fatty Acid Beta Oxidation (C10:3->C10:2), Peroxisomal
   H+ + NADPH + 2,4,7-Decatrienoyl Coenzyme A -> NADP+ + 3,7-Decadienoyl Coenzyme A  (peroxisome)
   Genes: DECR2
   Evidence: PMID 11514237

213. Isomerization (C10:2), Peroxisomal
   3,7-Decadienoyl Coenzyme A -> 2,7-Decadienoyl Coenzyme A  (peroxisome)
   Genes: EHHADH or ECI2
   Evidence: PMID 1495956, 2303409, 10419495, 3582650

214. Fatty Acid Beta Oxidation (C10:2->C8:1), Peroxisomal
   CoA + H2O + NAD+ + 2,7-Decadienoyl Coenzyme A -> acetyl-CoA + H+ + NADH + 5-Octenoyl Coenzyme A  (peroxisome)
   Genes: ACAA1 and EHHADH and HSD17B4
   Evidence: PMID 20558530

215. Fatty Acid Beta Oxidation (C8:1->C6:1), Peroxisomal
   CoA + H2O + NAD+ + O2 + 5-Octenoyl Coenzyme A -> acetyl-CoA + H+ + H2O2 + NADH + 3-Hexenoyl Coenzyme A  (peroxisome)
   Genes: ACAA1 and EHHADH and HSD17B4 and ACOX1
   Evidence: PMID 20558530

216. Isomerization (C6:1), Peroxisomal
   3-Hexenoyl Coenzyme A -> (2E)-hexenoyl-CoA  (peroxisome)
   Genes: EHHADH or ECI2
   Evidence: PMID 1495956, 2303409, 10419495, 3582650

217. Fatty Acid Beta Oxidation (C6:1->C4:0), Peroxisomal
   (2E)-hexenoyl-CoA + CoA + H2O + NAD+ -> acetyl-CoA + butyryl-CoA + H+ + NADH  (peroxisome)
   Genes: ACAA1 and EHHADH and HSD17B4
   Evidence: PMID 20064629

218. Fatty Acid Beta Oxidation (C22:5->C22:6), Peroxisomal
   (4Z,7Z,10Z,13Z,16Z)-docosapentaenoyl-CoA + O2 -> H2O2 + 2,4,7,10,13,16-Docosahexenoyl Coenzyme A  (peroxisome)
   Genes: ACOX1
   Evidence: PMID 18536048, 17458872

219. Fatty Acid Beta Oxidation (C22:6->C22:5), Peroxisomal
   H+ + NADPH + 2,4,7,10,13,16-Docosahexenoyl Coenzyme A -> NADP+ + 3,7,10,13,16-Docosapentenoyl Coenzyme A  (peroxisome)
   Genes: DECR2
   Evidence: PMID 11514237

220. Isomerization (C22:5), Peroxisomal
   3,7,10,13,16-Docosapentenoyl Coenzyme A -> 2,7,10,13,16-Docosapentenoyl Coenzyme A  (peroxisome)
   Genes: EHHADH or ECI2
   Evidence: PMID 1495956, 2303409, 10419495, 3582650

221. Fatty Acid Beta Oxidation (C22:5->C20:4), Peroxisomal
   CoA + H2O + NAD+ + 2,7,10,13,16-Docosapentenoyl Coenzyme A -> acetyl-CoA + H+ + NADH + 5,8,11,14-Eicosatetraenoyl Coenzyme A  (peroxisome)
   Genes: ACAA1 and EHHADH and HSD17B4
   Evidence: PMID 20064629

222. Fatty Acid Beta Oxidation (C20:4->C20:5), Peroxisomal
   O2 + 5,8,11,14-Eicosatetraenoyl Coenzyme A -> H2O2 + 2,5,8,11,14-Eicosapentaenoyl Coenzyme A  (peroxisome)
   Genes: ACOX1
   Evidence: PMID 18536048, 17458872

223. Fatty Acid Beta Oxidation (C20:5->C18:4), Peroxisomal
   CoA + H2O + NAD+ + 2,5,8,11,14-Eicosapentaenoyl Coenzyme A -> acetyl-CoA + H+ + NADH + 3,6,9,12-Octadecatetraenoyl Coenzyme A  (peroxisome)
   Genes: ACAA1 and EHHADH and HSD17B4
   Evidence: PMID 20064629

224. Isomerization (C18:4), Peroxisomal
   3,6,9,12-Octadecatetraenoyl Coenzyme A -> 2,6,9,12-Octadecatetraenoyl Coenzyme A  (peroxisome)
   Genes: EHHADH or ECI2
   Evidence: PMID 1495956, 2303409, 10419495, 3582650

225. Fatty Acid Beta Oxidation (C18:4->C16:3), Peroxisomal
   CoA + H2O + NAD+ + 2,6,9,12-Octadecatetraenoyl Coenzyme A -> acetyl-CoA + H+ + NADH + 4,7,10-Hexadecatrienoyl Coenzyme A  (peroxisome)
   Genes: ACAA1 and EHHADH and HSD17B4
   Evidence: PMID 20064629

226. Fatty Acid Beta Oxidation (C16:3->C16:4), Peroxisomal
   O2 + 4,7,10-Hexadecatrienoyl Coenzyme A -> H2O2 + 2,4,7,10-Hexadecatetraenoyl Coenzyme A  (peroxisome)
   Genes: ACOX1
   Evidence: PMID 18536048, 17458872

227. Fatty Acid Beta Oxidation (C16:4->C16:3), Peroxisomal
   H+ + NADPH + 2,4,7,10-Hexadecatetraenoyl Coenzyme A -> NADP+ + 3,7,10-Hexadecatrienoyl Coenzyme A  (peroxisome)
   Genes: DECR2
   Evidence: PMID 11514237

228. Isomerization (C16:3), Peroxisomal
   3,7,10-Hexadecatrienoyl Coenzyme A -> 2,7,10-Hexadecatrienoyl Coenzyme A  (peroxisome)
   Genes: EHHADH or ECI2
   Evidence: PMID 1495956, 2303409, 10419495, 3582650

229. Fatty Acid Beta Oxidation (C16:3->C14:2), Peroxisomal
   CoA + H2O + NAD+ + 2,7,10-Hexadecatrienoyl Coenzyme A -> acetyl-CoA + H+ + NADH + 5,8-Tetradecadienoyl Coenzyme A  (peroxisome)
   Genes: ACAA1 and EHHADH and HSD17B4
   Evidence: PMID 20558530

230. Fatty Acid Beta Oxidation (C14:2->C12:2), Peroxisomal
   CoA + H2O + NAD+ + O2 + 5,8-Tetradecadienoyl Coenzyme A -> acetyl-CoA + H+ + H2O2 + NADH + 3,6-Dodecadienoyl Coenzyme A  (peroxisome)
   Genes: ACAA1 and EHHADH and HSD17B4 and ACOX1
   Evidence: PMID 20558530

231. Isomerization (C12:2), Peroxisomal
   3,6-Dodecadienoyl Coenzyme A -> 2,6-Dodecadienoyl Coenzyme A  (peroxisome)
   Genes: EHHADH or ECI2
   Evidence: PMID 1495956, 2303409, 10419495, 3582650

232. Fatty Acid Beta Oxidation (C12:2->C10:1), Peroxisomal
   CoA + H2O + NAD+ + 2,6-Dodecadienoyl Coenzyme A -> 4-cis-decenoyl-CoA + acetyl-CoA + H+ + NADH  (peroxisome)
   Genes: ACAA1 and EHHADH and HSD17B4
   Evidence: PMID 20558530

233. RE1519X, EC 1.3.99.13
   4-cis-decenoyl-CoA + FAD -> 2-trans-4-cis-decadienoyl-CoA + FADH2  (peroxisome)
   Genes: ACOX3 or ACOX1
   Evidence: PMID 10407780, 11356167, 8973539

234. Fatty Acid Beta Oxidation (C10:2->C10:1), Peroxisomal
   2-trans-4-cis-decadienoyl-CoA + H+ + NADPH -> NADP+ + trans-3-decenoyl-CoA  (peroxisome)
   Genes: DECR2
   Evidence: PMID 11514237

235. Fatty Acid Beta Oxidation (C10:1->C10:2), Peroxisomal
   4-cis-decenoyl-CoA + O2 -> 2-trans-4-cis-decadienoyl-CoA + H2O2  (peroxisome)
   Genes: ACOX1
   Evidence: PMID 18536048, 17458872

236. Beta Oxidation of Long Chain Fatty Acid, EC 4.2.1.74
   (6Z,9Z,12Z,15Z,18Z,21Z)-tetracosahexaenoyl-CoA + CoA + H2O + NAD+ + O2 -> (4Z,7Z,10Z,13Z,16Z,19Z)-docosahexaenoyl-CoA + acetyl-CoA + H+ + H2O2 + NADH  (peroxisome)
   Genes: (ACAA1 and HSD17B4 and ACOX1) or (ACAA1 and EHHADH and ACOX1)

237. Beta Oxidation of Long Chain Fatty Acid, EC 4.2.1.74
   (4Z,7Z,10Z,13Z,16Z,19Z)-docosahexaenoyl-CoA + CoA + H2O + NAD+ -> acetyl-CoA + H+ + NADH + (5Z,8Z,11Z,14Z,17Z)-eicosapentaenoyl-CoA  (peroxisome)
   Genes: (ACAA1 and HSD17B4 and ACOX1) or (ACAA1 and EHHADH and ACOX1)

238. Beta Oxidation of Long Chain Fatty Acid, EC 4.2.1.74
   CoA + H2O + hexacosanoyl-CoA + NAD+ + O2 -> acetyl-CoA + H+ + H2O2 + NADH + tetracosanoyl-CoA  (peroxisome)
   Genes: (ACAA1 and HSD17B4 and ACOX1) or (ACAA1 and EHHADH and ACOX1)

239. Beta Oxidation of Long Chain Fatty Acid, EC 4.2.1.74
   2 CoA + 2 H2O + 2 NAD+ + 2 O2 + tetracosanoyl-CoA -> 2 acetyl-CoA + eicosanoyl-CoA + 2 H+ + 2 H2O2 + 2 NADH  (peroxisome)
   Genes: (ACAA1 and HSD17B4 and ACOX1) or (ACAA1 and EHHADH and ACOX1)

240. Beta Oxidation of Long Chain Fatty Acid, EC 4.2.1.74
   CoA + eicosanoyl-CoA + H2O + NAD+ + O2 -> acetyl-CoA + H+ + H2O2 + NADH + stearoyl-CoA  (peroxisome)
   Genes: (ACAA1 and HSD17B4 and ACOX1) or (ACAA1 and EHHADH and ACOX1)

241. Beta Oxidation of Long Chain Fatty Acid, EC 2.3.1.16
   CoA + H2O + NAD+ + O2 + stearoyl-CoA -> acetyl-CoA + H+ + H2O2 + NADH + palmitoyl-CoA  (peroxisome)
   Genes: (ACAA1 and HSD17B4 and ACOX1) or (ACAA1 and EHHADH and ACOX1)

242. Beta Oxidation of Long Chain Fatty Acid, EC 4.2.1.74
   4 CoA + 4 H2O + 4 NAD+ + 4 O2 + palmitoyl-CoA -> 4 acetyl-CoA + 4 H+ + 4 H2O2 + 4 NADH + octanoyl-CoA  (peroxisome)
   Genes: (ACAA1 and HSD17B4 and ACOX1) or (ACAA1 and EHHADH and ACOX1)

243. Palmitoyl Coenzyme A:L-Carnitine O-Palmitoyltransferase, EC 2.3.1.21
   L-carnitine + palmitoyl-CoA <-> CoA + L-palmitoylcarnitine  (peroxisome)
   Genes: CPT1A and CPT2
   Evidence: PMID 1735445, 1988962, 2355017, 6361812, 7892212

244. Fatty Acid Beta Oxidation (C16->C14), Peroxisomal
   CoA + H2O + NAD+ + O2 + palmitoyl-CoA -> acetyl-CoA + H+ + H2O2 + myristoyl-CoA + NADH  (peroxisome)
   Genes: ACAA1 and EHHADH and HSD17B4 and ACOX1
   Evidence: PMID 11411544, 7876265

245. Fatty Acid Beta Oxidation (C14->C12), Peroxisomal
   CoA + H2O + myristoyl-CoA + NAD+ + O2 -> acetyl-CoA + H+ + H2O2 + lauroyl-CoA + NADH  (peroxisome)
   Genes: ACAA1 and EHHADH and HSD17B4 and ACOX1
   Evidence: PMID 11411544

246. Fatty Acid Beta Oxidation (C12->C10), Peroxisomal
   CoA + H2O + lauroyl-CoA + NAD+ + O2 -> acetyl-CoA + decanoyl-CoA + H+ + H2O2 + NADH  (peroxisome)
   Genes: ACAA1 and EHHADH and HSD17B4 and ACOX1
   Evidence: PMID 11411544

247. Fatty Acid Beta Oxidation (C10->C8), Peroxisomal
   CoA + decanoyl-CoA + H2O + NAD+ + O2 -> acetyl-CoA + H+ + H2O2 + NADH + octanoyl-CoA  (peroxisome)
   Genes: ACAA1 and EHHADH and HSD17B4 and ACOX1
   Evidence: PMID 11411544

248. Fatty Acid Beta Oxidation (C24->C22), Peroxisomal
   CoA + H2O + NAD+ + O2 + tetracosanoyl-CoA -> acetyl-CoA + docosanoyl-CoA + H+ + H2O2 + NADH  (peroxisome)
   Genes: ACAA1 and EHHADH and HSD17B4 and ACOX1
   Evidence: PMID 2117919

249. Fatty Acid Beta Oxidation (C22->C20), Peroxisomal
   CoA + docosanoyl-CoA + H2O + NAD+ + O2 -> acetyl-CoA + eicosanoyl-CoA + H+ + H2O2 + NADH  (peroxisome)
   Genes: ACAA1 and EHHADH and HSD17B4 and ACOX1
   Evidence: PMID 11124748

250. Heptadecanoate Transport into the Mitochondria, EC 1.1.1.88
   heptadecanoylcarnitine [cytosol] <-> heptadecanoylcarnitine [mitochondria]
   Genes: SLC25A20
   Evidence: PMID 14598172

251. Lecithin-Cholesterol Acyltransferase, EC 2.3.1.43
   cholesterol + PC-LD pool -> cholesterol-ester pool + 2-lysolecithin pool  (extracellular)
   Genes: LCAT
   Evidence: PMID 11435418, 11966470 Closed in the default model.

252. Transport into the Mitochondria (Carnitine), EC 4.4.1.5
   (6Z,9Z)-octadecadienoylcarnitine [cytosol] <-> (6Z,9Z)-octadecadienoylcarnitine [mitochondria]
   Genes: SLC25A20

253. Transport into the Mitochondria (Carnitine)
   linoleic-carnitine [cytosol] <-> linoleic-carnitine [mitochondria]
   Genes: SLC25A20

254. Transport into the Mitochondria (Carnitine)
   gamma-linolenoylcarnitine [cytosol] <-> gamma-linolenoylcarnitine [mitochondria]
   Genes: SLC25A20

255. Transport into the Cytosol from Peroxisome (Carnitine)
   O-propanoylcarnitine [peroxisome] -> O-propanoylcarnitine [cytosol]
   Evidence: PMID 7654220 Closed in the default model.

256. Transport into the Mitochondria from Cytosol (Carnitine)
   O-propanoylcarnitine [cytosol] <-> O-propanoylcarnitine [mitochondria]
   Genes: SLC25A20
   Evidence: PMID 7654220

257. Pentadecanoate Transport into the Mitochondria, EC 4.2.1.17
   pentadecanoylcarnitine [cytosol] <-> pentadecanoylcarnitine [mitochondria]
   Genes: SLC25A20
   Evidence: PMID 14598172

258. Transport into the Mitochondria (Carnitine), EC 2.4.99.7
   (6Z,9Z,12Z,15Z)-octadecatetraenoylcarnitine [cytosol] <-> (6Z,9Z,12Z,15Z)-octadecatetraenoylcarnitine [mitochondria]
   Genes: SLC25A20

259. Transport into the Mitochondria (Carnitine)
   (9Z,12Z,15Z,18Z,21Z)-tetracosapentaenoylcarnitine [cytosol] <-> (9Z,12Z,15Z,18Z,21Z)-tetracosapentaenoylcarnitine [mitochondria]
   Genes: SLC25A20

260. Transport into the Mitochondria (Carnitine), EC 3.6.1.15
   (6Z,9Z,12Z,15Z,18Z)-tetracosapentaenoylcarnitine [cytosol] <-> (6Z,9Z,12Z,15Z,18Z)-tetracosapentaenoylcarnitine [mitochondria]
   Genes: SLC25A20

261. Transport into the Mitochondria (Carnitine)
   (9Z,12Z,15Z,18Z)-tetracosatetraenoylcarnitine [cytosol] <-> (9Z,12Z,15Z,18Z)-tetracosatetraenoylcarnitine [mitochondria]
   Genes: SLC25A20

262. Transport into the Mitochondria (Carnitine), EC 1.11.1.7
   (5Z,8Z,11Z,14Z,17Z)-eicosapentaenoylcarnitine [cytosol] <-> (5Z,8Z,11Z,14Z,17Z)-eicosapentaenoylcarnitine [mitochondria]
   Genes: SLC25A20

263. Transport into the Mitochondria (Carnitine), EC 2.7.1.28
   tetradecenoylcarnitine(5) [cytosol] <-> tetradecenoylcarnitine(5) [mitochondria]
   Genes: SLC25A20

264. Palmitoyl Coenzyme A:L-Carnitine O-Palmitoyltransferase, EC 2.3.1.21
   L-carnitine + linoleoyl-CoA -> CoA + linoleic-carnitine  (peroxisome)
   Genes: CPT1A and CPT2
   Evidence: PMID 1735445, 1988962, 2355017, 6361812, 7892212

265. Long-Chain-Fatty-Acid---Coa Ligase, EC 6.2.1.3
   ATP + CoA + palmitolate -> AMP + PPi + (2E)-hexadecenoyl-CoA  (endoplasmic reticulum)
   Genes: ACSL4 or ACSL3 or ACSBG2 or SLC27A2 or ACSL1 or ACSL6 or ACSL5
   Evidence: PMID 8584017

266. Long-Chain-Fatty-Acid---Coa Ligase, EC 6.2.1.3
   ATP + CoA + palmitolate -> AMP + PPi + (2E)-hexadecenoyl-CoA  (cytosol)
   Genes: ACSL4 or ACSL3 or ACSBG2 or SLC27A2 or ACSL1 or ACSL6 or ACSL5
   Evidence: PMID 8584017

267. Long-Chain-Fatty-Acid---Coa Ligase, EC 6.2.1.3
   ATP + CoA + 8 H+ + stearidonic acid -> AMP + PPi + stearoyl-CoA  (endoplasmic reticulum)
   Genes: ACSL4 or ACSL3 or ACSBG2 or SLC27A2 or ACSL1 or ACSL6 or ACSL5
   Evidence: PMID 8584017

268. Long-Chain-Fatty-Acid---Coa Ligase, EC 6.2.1.3
   ATP + CoA + linolenate -> AMP + gamma-linolenoyl-CoA + PPi  (endoplasmic reticulum)
   Genes: ACSL4 or ACSL3 or ACSBG2 or SLC27A2 or ACSL1 or ACSL6 or ACSL5
   Evidence: PMID 8584017

269. Long-Chain-Acyl Coenzyme A Dehydrogenase, EC 2.3.1.86
   3-oxooleoyl-CoA + CoA -> acetyl-CoA + palmitoleoyl-CoA  (mitochondria)
   Genes: (HADHB and ACAA2) or (ACAA1 and HADHB)

270. RE1516X, EC 1.3.99.13
   FAD + linoleoyl-CoA <-> FADH2 + trans,cis,cis-2,9,12-octadecatrienoyl-CoA  (peroxisome)
   Genes: ACOX3 or ACOX1
   Evidence: PMID 10407780, 11356167, 8973539

271. RE1517X, EC 1.3.99.13
   cis,cis-palmito-7,10-dienoyl-CoA + FAD <-> FADH2 + trans,cis,cis-2,7,10-hexadecatrienoyl-CoA  (peroxisome)
   Genes: ACOX3 or ACOX1
   Evidence: PMID 10407780, 11356167, 8973539

272. RE1518X, EC 1.3.99.13
   cis,cis-myristo-5,8-dienoyl-CoA + FAD <-> FADH2 + trans-2-cis,cis-5,8-tetradecatrienoyl-CoA  (peroxisome)
   Genes: ACOX3 or ACOX1
   Evidence: PMID 10407780, 11356167, 8973539

273. Long-Chain-Fatty-Acid- Coenzyme A Ligase, EC 6.2.1.3
   ATP + CoA + palmitolate -> AMP + palmitoleoyl-CoA + PPi  (mitochondria)
   Genes: ACSL4 or ACSL3 or ACSL1 or ACSL6 or ACSL5
   Evidence: PMID 10479480, 9784915

274. RE2913X, EC 1.3.99.3
   FAD + palmitoleoyl-CoA <-> FADH2 + trans,cis-hexadeca-2,9-dienoyl-CoA  (peroxisome)
   Genes: ACOX3 or ACOX1
   Evidence: PMID 1047780, 11135616, 8973539

275. RE2914X, EC 1.3.99.3
   (7Z)-tetradecenoyl-CoA + FAD <-> FADH2 + trans,cis-myristo-2,7-dienoyl-CoA  (peroxisome)
   Genes: ACOX3 or ACOX1
   Evidence: PMID 1047780, 11135616, 8973539

276. Acyl Coenzyme A Oxidase, EC 1.3.3.6
   cis,cis-myristo-5,8-dienoyl-CoA + O2 -> H2O2 + trans-2-cis,cis-5,8-tetradecatrienoyl-CoA  (mitochondria)
   Genes: ACOX1
   Evidence: PMID 10407780, 7775433

277. Dodecenoyl Coenzyme A Isomerase, EC 5.3.3.8
   trans-2-cis,cis-5,8-tetradecatrienoyl-CoA <-> (3E,5Z,8Z)-Tetradecatrienoyl Coenzyme A  (mitochondria)
   Genes: EHHADH or ECI1 or ECI2
   Evidence: PMID 10407780, 7775433

278. RE3000M, EC 2.3.1.16
   (3E,5Z,8Z)-Tetradecatrienoyl Coenzyme A <-> Trans-2-Cis,Cis-4,8-Tetradecatrienoyl Coenzyme A  (mitochondria)
   Genes: ECH1
   Evidence: PMID 10407780, 7775433

279. 2,4-Dienoyl Coenzyme A Reductase (NADPH), EC 1.3.1.34
   H+ + NADPH + Trans-2-Cis,Cis-4,8-Tetradecatrienoyl Coenzyme A <-> NADP+ + Trans-3-Cis-8-Tetradecadienoyl Coenzyme A  (mitochondria)
   Genes: DECR1
   Evidence: PMID 10407780, 7775433

280. Dodecenoyl Coenzyme A Isomerase, EC 5.3.3.8
   Trans-2-Cis-8-Tetradecadienoyl Coenzyme A <-> Trans-3-Cis-8-Tetradecadienoyl Coenzyme A  (mitochondria)
   Genes: EHHADH or ECI1 or ECI2
   Evidence: PMID 10407780, 7775433

281. Enoyl Coenzyme A Hydratase, EC 4.2.1.17
   H2O + Trans-2-Cis-8-Tetradecadienoyl Coenzyme A <-> (3S)-3-Hydroxy-Cis-8-Tetradecenoyl Coenzyme A  (mitochondria)
   Genes: HADHA or EHHADH or ECHS1 or HADHB
   Evidence: PMID 10407780, 7775433

282. 3-Hydroxyacyl Coenzyme A Dehydrogenase, EC 1.1.1.35
   NAD+ + (3S)-3-Hydroxy-Cis-8-Tetradecenoyl Coenzyme A <-> H+ + NADH + 3-Oxo-Cis-8-Tetradecenoyl Coenzyme A  (mitochondria)
   Genes: HSD17B10 or EHHADH or HSD17B4 or HADH
   Evidence: PMID 10407780, 7775433

283. Phytanate- Coenzyme A Ligase, EC 6.2.1.24
   ATP + CoA + phytanic acid <-> AMP + PPi + 3(S)-Phytanoyl Coenzyme A  (peroxisome)
   Genes: SLC27A2
   Evidence: PMID 11356164

284. Phytanoyl Coenzyme A Dioxygenase, EC 1.14.11.18
   AKG + O2 + 3(S)-Phytanoyl Coenzyme A -> CO2 + succinate + 3(S)-2-Hydroxyphytanoyl Coenzyme A  (peroxisome)
   Genes: PHYH
   Evidence: PMID 8954107

285. RE3072X, EC 1.2.1.3
   3(S)-2-Hydroxyphytanoyl Coenzyme A <-> 2(S)-pristanal + formyl-CoA  (peroxisome)
   Genes: HACL1
   Evidence: PMID 10468558

286. Long-Chain-Aldehyde Dehydrogenase, EC 1.2.1.48
   2(S)-pristanal + H2O + NAD+ <-> 2 H+ + NADH + pristanic acid  (peroxisome)
   Evidence: PMID 11356164, 9662422

287. Long-Chain-Fatty-Acid- Coenzyme A Ligase, EC 6.2.1.3
   ATP + CoA + pristanic acid <-> (2S)-pristanoyl-CoA + AMP + PPi  (peroxisome)
   Genes: ACSL4 or ACSL3 or SLC27A2 or ACSL1 or ACSL6 or ACSL5
   Evidence: PMID 11060359, 11356164

288. Fatty Acid Activation (C15), Peroxisomal
   ATP + CoA + pristanic acid -> AMP + PPi + Pristanoyl Coenzyme A  (peroxisome)
   Genes: SLC27A2
   Evidence: PMID 11591435, 10198260

289. Peroxisomal Lumped Long Chain Fatty Acid Oxidation, EC 3.1.4.17
   3 CoA + 3 H2O + 3 NAD+ + 2 O2 + Pristanoyl Coenzyme A -> acetyl-CoA + 5 H+ + 2 H2O2 + 3 NADH + 2 propanoyl-CoA + 4,8-Dimethylnonanoyl Coenzyme A  (peroxisome)
   Genes: ACAA1 and ACOX3 and EHHADH and HSD17B4
   Evidence: PMID 11591435, 12814641, 15599942, 1679347, 7487879, 8188243

290. Carnitine Dimethyl Nonanoyl Transferase, Revsible, Peroxisomal, EC 2.3.1.7
   L-carnitine + 4,8-Dimethylnonanoyl Coenzyme A <-> CoA + 4,8-dimethylnonanoylcarnitine  (peroxisome)
   Genes: CROT or CRAT
   Evidence: PMID 15464416, 7829107

291. Peroxisomal Acyl Coenzyme A Thioesterase
   H2O + Pristanoyl Coenzyme A -> CoA + H+ + pristanic acid  (peroxisome)
   Genes: ACOT2
   Evidence: PMID 10944470

292. Fatty Acid Beta Oxidation (C15Br->C13Br), Peroxisomal
   CoA + H2O + NAD+ + O2 + Pristanoyl Coenzyme A -> 4,8,12-trimethyltridecanoyl-CoA + H+ + H2O2 + NADH + propanoyl-CoA  (peroxisome)
   Genes: ACAA1 and ACOX3 and EHHADH and HSD17B4
   Evidence: PMID 11591435 Closed in the default model.

293. Fatty Acid Beta Oxidation (C13Br->C11Br), Peroxisomal
   4,8,12-trimethyltridecanoyl-CoA + CoA + H2O + NAD+ + O2 -> acetyl-CoA + H+ + H2O2 + NADH + 2,6,10-Trimethyl Undecanoyl Coenzyme A  (peroxisome)
   Genes: ACAA1 and ACOX3 and EHHADH and HSD17B4
   Evidence: PMID 11591435 Closed in the default model.

294. Fatty Acid Beta Oxidation (C11Br->C9Br), Peroxisomal
   CoA + H2O + NAD+ + O2 + 2,6,10-Trimethyl Undecanoyl Coenzyme A -> H+ + H2O2 + NADH + propanoyl-CoA + 4,8-Dimethylnonanoyl Coenzyme A  (peroxisome)
   Genes: ACAA1 and ACOX3 and EHHADH and HSD17B4
   Evidence: PMID 11591435 Closed in the default model.

295. RE3110R, EC 3.3.2.9
   (6Z,9Z,12Z,15Z)-octadecatetraenoyl-CoA + H+ + malonyl-CoA -> CO2 + CoA + 3-keto-eicosa-8,11,14,17-all-cis-tetraenoyl-CoA  (endoplasmic reticulum)
   Genes: ELOVL5 or ELOVL1 or ELOVL6 or ELOVL2
   Evidence: PMID 10970790

296. RE3112R, EC 3.1.3.59
   H+ + NADPH + 3-keto-eicosa-8,11,14,17-all-cis-tetraenoyl-CoA <-> NADP+ + 3(S)-hydroxy-all-cis-8,11,14,17-eicosatetraenoyl-CoA  (endoplasmic reticulum)
   Genes: ELOVL1
   Evidence: PMID 10970790

297. RE3113R
   3(S)-hydroxy-all-cis-8,11,14,17-eicosatetraenoyl-CoA <-> H2O + eicosa-(2E,8Z,11Z,14Z,17Z)-pentaenoyl-CoA  (endoplasmic reticulum)
   Genes: ELOVL1
   Evidence: PMID 10970790

298. RE3106R
   H+ + NADPH + eicosa-(2E,8Z,11Z,14Z,17Z)-pentaenoyl-CoA <-> (8Z,11Z,14Z,17Z)-eicosatetraenoyl-CoA + NADP+  (endoplasmic reticulum)
   Genes: ELOVL1
   Evidence: PMID 10970790

299. RE3170R
   (8Z,11Z,14Z,17Z)-eicosatetraenoyl-CoA + H+ + malonyl-CoA -> CO2 + CoA + 3-oxo-docosa-10,13,16,19-all-cis-tetraenoyl-CoA  (endoplasmic reticulum)
   Genes: ELOVL5 or ELOVL1 or ELOVL6 or ELOVL2
   Evidence: PMID 10970790

300. RE3171R, EC 6.2.1.3
   H+ + NADPH + 3-oxo-docosa-10,13,16,19-all-cis-tetraenoyl-CoA <-> NADP+ + 3(S)-hydroxy-docosa-10,13,16,19-all-cis-tetraenoyl-CoA  (endoplasmic reticulum)
   Genes: ELOVL1
   Evidence: PMID 10970790

301. RE3172R
   3(S)-hydroxy-docosa-10,13,16,19-all-cis-tetraenoyl-CoA <-> H2O + trans,cis,cis,cis,cis-2,10,13,16,19-docosapentaenoyl-CoA  (endoplasmic reticulum)
   Genes: ELOVL1
   Evidence: PMID 10970790

302. RE3169R, EC 1.1.1.35
   H+ + NADPH + trans,cis,cis,cis,cis-2,10,13,16,19-docosapentaenoyl-CoA <-> 10,13,16,19-docosatetraenoyl-CoA + NADP+  (endoplasmic reticulum)
   Genes: ELOVL1
   Evidence: PMID 10970790

303. RE3174R
   10,13,16,19-docosatetraenoyl-CoA + H+ + malonyl-CoA -> CO2 + CoA + 3-oxo-tetracosa-12,15,18,21-all-cis-tetraenoyl-CoA  (endoplasmic reticulum)
   Genes: ELOVL5 or ELOVL1 or ELOVL6 or ELOVL2
   Evidence: PMID 10970790

304. RE3175R
   H+ + NADPH + 3-oxo-tetracosa-12,15,18,21-all-cis-tetraenoyl-CoA <-> NADP+ + 3(S)-hydroxy-tetracosa-12,15,18,21-all-cis-tetraenoyl-CoA  (endoplasmic reticulum)
   Genes: ELOVL1
   Evidence: PMID 10970790

305. RE3176R
   3(S)-hydroxy-tetracosa-12,15,18,21-all-cis-tetraenoyl-CoA <-> H2O + trans,cis,cis,cis,cis-2,12,15,18,21-tetracosapentaenoyl-CoA  (endoplasmic reticulum)
   Genes: ELOVL1
   Evidence: PMID 10970790

306. RE3173R
   H+ + NADPH + trans,cis,cis,cis,cis-2,12,15,18,21-tetracosapentaenoyl-CoA <-> 12,15,18,21-tetracosatetraenoyl-CoA + NADP+  (endoplasmic reticulum)
   Genes: ELOVL1
   Evidence: PMID 10970790